SRR9222406.asm1 (Gibbons-Lab/2021_microbiome_course_data): Glycerolipid metabolism
Organism: an organism or community that the file does not name
3 reactions and 8 genes.
The model file names no subsystems; reactions are grouped by the subsystem or pathway that their identifiers have in BiGG, VMH, KEGG or MetaCyc, so a group may be only a fragment of its pathway.

- D-Glyceraldehyde + H+ + NADPH <=> Glycerol + NADP+ in the cytosol. Alcohol dehydrogenase  glycerol  NADP (EC 1.1.1.2, 1.1.1.21, 1.1.1.372, 1.1.1.72), encoded by k141_330_18 or k141_429_42 or k141_429_74 or k141_694_75.
- ATP + Dihydroxyacetone => ADP + Dihydroxyacetone phosphate + H+ in the cytosol. Dihydroxyacetone kinase (EC 2.7.1.29), encoded by k141_694_10 or k141_694_11.
- D-Glyceraldehyde + H2O + NAD+ => (R)-Glycerate + 2 H+ + NADH in the cytosol. D-Glyceraldehyde dehydrogenase (EC 1.2.1.3), encoded by k141_478_193 or k141_478_24.

Genes: k141_330_18, k141_429_42, k141_429_74, k141_694_75, k141_694_10, k141_694_11, k141_478_193, k141_478_24